adenosine ribonucleotides de novo biosynthesis in Pseudomonas putida KT2440
Subsystem of RA11 (SystemsBioinformatics/pub-data), a genome-scale metabolic model of Pseudomonas putida KT2440. It holds 4 reactions and 9 genes.

1. AMP kinase;adenylate kinase, EC 2.7.4.3
   AMP + ATP -> 2 ADP  (system)
   Genes: PP_1506

2. ATP synthase;H+-translocating V-ATPase, EC 3.6.3.14
   ADP + H+ + phosphate <-> ATP + H2O  (system)
   Genes: PP_4366 or PP_5412 or PP_5413 or PP_5414 or PP_5416 or PP_5417

3. adenylosuccinate synthetase;adenylosuccinate synthase, EC 6.3.4.4
   GTP + IMP + L-aspartate -> adenylo-succinate + GDP + 2 H+ + phosphate  (system)
   Genes: PP_4889

4. adenylosuccinate lyase, EC 4.3.2.2
   adenylo-succinate <-> AMP + fumarate  (system)
   Genes: PP_4016